Escherichia coli str. K-12 substr. MG1655 (matthiaskoenig/cy3sbml): Citric Acid Cycle
Organism: Escherichia coli str. K-12 substr. MG1655
13 reactions and 25 genes.
The model file names no subsystems; reactions are grouped by the subsystem or pathway that their identifiers have in BiGG, VMH, KEGG or MetaCyc, so a group may be only a fragment of its pathway.

- Citrate <=> Isocitrate in the cytosol. R - aconitase (EC 4.2.1.3), encoded by acnA or acnB.
- Isocitrate + NADP+ <=> CO2 + 2-Oxoglutarate + NADPH in the cytosol. isocitrate dehydrogenase (NADP) (EC 1.1.1.42), encoded by icd.
- 2-Oxoglutarate + NAD+ + CoA => CO2 + NADH + Succinyl-CoA in the cytosol. 2-Oxogluterate dehydrogenase (EC 1.2.1.52, 1.2.4.2, 1.8.1.4), encoded by sucA and lpd and sucB.
- ATP + Succinate + CoA <=> Phosphate + ADP + Succinyl-CoA in the cytosol. succinyl-CoA synthetase (ADP-forming) (EC 6.2.1.5), encoded by sucC and sucD.
- Citrate => Acetate + Oxaloacetate in the cytosol. Citrate lyase (EC 4.1.3.6), encoded by citE and citF and citD.
- Acetyl-CoA + H2O + Oxaloacetate => H+ + Citrate + CoA in the cytosol. citrate synthase (EC 2.3.3.1, 2.3.3.16, 2.3.3.3), encoded by gltA.
- L-Malate + NAD+ <=> H+ + Oxaloacetate + NADH in the cytosol. malate dehydrogenase (EC 1.1.1.299, 1.1.1.37), encoded by mdh.
- Menaquinol 8 + Fumarate => Menaquinone 8 + Succinate in the cytosol. fumarate reductase, encoded by frdB and frdD and frdC and frdA.
- L-Malate + Menaquinone 8 => Menaquinol 8 + Oxaloacetate in the cytosol. Malate dehydrogenase (menaquinone 8 as acceptor), encoded by mqo.
- FAD + Succinate => Fumarate + FADH2 in the cytosol. succinate dehydrogenase (EC 1.3.5.1), encoded by sdhA and sdhC and sdhD and sdhB.
- Fumarate + 2-Demethylmenaquinol 8 => Succinate + 2-Demethylmenaquinone 8 in the cytosol. fumarate reductase (EC 1.3.99.1), encoded by frdB and frdD and frdC and frdA.
- H2O + Fumarate <=> L-Malate in the cytosol. fumarase (EC 4.2.1.2), encoded by fumB or fumA or fumC.
- L-Malate + Ubiquinone-8 => Oxaloacetate + Ubiquinol-8 in the cytosol. Malate dehydrogenase (ubiquinone 8 as acceptor), encoded by mqo.

Genes: acnA, acnB, sucA, lpd, sucB, citE, citF, citD, gltA, frdB, frdD, frdC, frdA, fumB, fumA, fumC, icd, mdh, mqo, sdhA, sdhC, sdhD, sdhB, sucC, sucD